A KEGG organism pathway
Organism: Enterobacter sp. E20 (Prokaryotes > Bacteria > Enterobacteria > Enterobacter)
Projected from a reference pathway through KEGG orthologs, so not all of it need apply to this organism.
Only part of this genome's gene assignments is listed here.

Interactions and regulation (reference wiring, genes placed by orthology)
  Orthophosphate is linked to phoR (relation type not given).
  Potassium cation is linked to envZ (relation type not given).
  envZ activates ompR by phosphorylation.
  ompR induces expression of NI40_011665 [ompC]/NI40_015395 [ompC] and NI40_007215 [ompF]/NI40_014200 [ompF].
  D-Glucose 6-phosphate is linked to NI40_000155 [uhpC] (relation type not given).
  NI40_000155 [uhpC] activates NI40_000150 [uhpB].
  D-Glucose is linked to the complex of NI40_015410 [rcsC] + rcsF (relation type not given).
  Fe3+ is linked to NI40_019705 [basS] (relation type not given).
  Copper is linked to NI40_011320 [cusS] (relation type not given).
  Nitrogen is linked to glnL (relation type not given).
  glnL activates glnG by phosphorylation.
  glnG induces expression of glnA.
  The complex of NI40_010870 [trg]/NI40_012985 [mcp]/NI40_018585 [mcp] + NI40_013830 [cheW] activates NI40_013780 [cheB] and NI40_015520 [cheV] by phosphorylation.
  NI40_013780 [cheB] inhibits NI40_010870 [trg]/NI40_012985 [mcp]/NI40_018585 [mcp] by demethylation.
  dpiA induces expression of NI40_018420 [citF] and NI40_018415 [citX].
  Pyruvate activates NI40_014945 [btsS].
  NI40_008320 [flgM] inhibits fliA.

Genes
  NI40_011580: NAD-dependent malic enzyme [K00027; EC 1.1.1.38]
  NI40_011775: malate dehydrogenase [K00027; EC 1.1.1.38]
  NI40_002095: fumarate reductase [K00244; EC 1.3.5.1]
  NI40_002090: fumarate reductase [K00245; EC 1.3.5.1]
  NI40_002085: fumarate reductase [K00246]
  NI40_002080: fumarate reductase [K00247]
  narZ (NI40_012925): nitrate reductase [K00370; EC 1.7.5.1, 1.7.99.-]
  narH (NI40_012920): nitrate reductase [K00371; EC 1.7.5.1, 1.7.99.-]
  narI (NI40_012910): nitrate reductase [K00374; EC 1.7.5.1, 1.7.99.-]
  NI40_010925: cytochrome D ubiquinol oxidase subunit I [K00425; EC 7.1.1.7]
  NI40_009335: acetyl-CoA acetyltransferase [K00626; EC 2.3.1.9]
  NI40_018000: acetyl-CoA acetyltransferase [K00626; EC 2.3.1.9]
  NI40_006235: acyl-CoA thioesterase [K01051; EC 3.1.1.11]
  NI40_004390: alkaline phosphatase [K01077; EC 3.1.3.1]
  NI40_005980: potassium-transporting ATPase subunit A [K01546]
  NI40_005970: potassium-transporting ATPase subunit C [K01548]
  NI40_018420: citrate lyase subunit alpha [K01643; EC 2.8.3.10]
  glnA (NI40_021980): glutamine synthetase [K01915; EC 6.3.1.2]
  NI40_014680: polysaccharide export protein Wza [K01991]
  NI40_014910: polysaccharide export protein Wza [K01991]
  NI40_022205: phosphate ABC transporter substrate-binding protein [K02040]
  dnaA (NI40_000005): chromosomal replication initiator protein [K02313]
  NI40_008320: flagellar biosynthesis anti-sigma factor FlgM [K02398]
  fliA (NI40_014035): RNA polymerase sigma factor FliA [K02405]
  wecC (NI40_021440): UDP-N-acetyl-D-mannosaminuronic acid dehydrogenase [K02472; EC 1.1.1.336]
  NI40_013845: flagellar motor stator protein MotA [K02556]
  NI40_012985: chemotaxis protein [K03406]
  NI40_018585: chemotaxis protein [K03406]
  NI40_013830: chemotaxis protein CheW [K03408]
  NI40_013780: chemotaxis protein [K03412; EC 3.1.1.61, 3.5.1.44]
  NI40_015520: chemotaxis protein CheV [K03415]
  NI40_007455: membrane protein involved in D-alanine export [K03739]
  NI40_010870: chemotaxis protein [K05876]
  NI40_018415: apo-citrate lyase phosphoribosyl-dephospho-CoA transferase [K05964; EC 2.7.7.61]
  rcsF (NI40_003995): RcsF protein [K06080]
  NI40_000290: 5-hydroxyisourate hydrolase [K07127; EC 3.5.2.17]
  NI40_007490: 5-hydroxyisourate hydrolase [K07127; EC 3.5.2.17]
  NI40_000315: pilus assembly protein PapC [K07347]
  NI40_005195: outer membrane usher protein [K07347]
  NI40_006405: fimbrial assembly protein [K07347]
  NI40_013760: hypothetical protein [K07347]
  NI40_013805: fimbrial assembly protein [K07347]
  phoR (NI40_004460): two-component system, OmpR family, phosphate regulon sensor histidine kinase PhoR [K07636; EC 2.7.13.3]
  envZ (NI40_020640): two-component system, OmpR family, osmolarity sensor histidine kinase EnvZ [K07638; EC 2.7.13.3]
  NI40_009830: sensor protein RstB [K07639; EC 2.7.13.3]
  cpxA (NI40_021800): two-component system, OmpR family, sensor histidine kinase CpxA [K07640; EC 2.7.13.3]
  NI40_014740: histidine kinase [K07642; EC 2.7.13.3]
  NI40_019705: sensor protein BasS/PmrB [K07643; EC 2.7.13.3]
  NI40_011320: histidine kinase [K07644; EC 2.7.13.3]
  ompR (NI40_020645): two-component system, OmpR family, phosphate regulon response regulator OmpR [K07659]
  NI40_008615: two-component system response regulator [K07660]
  NI40_000150: histidine kinase [K07675; EC 2.7.13.3]
  NI40_015410: histidine kinase [K07677; EC 2.7.13.3]
  sirA (NI40_013995): two-component system, NarL family, invasion response regulator UvrY [K07689]
  dpiA (NI40_018045): two-component system, CitB family, response regulator CitB [K07702]
  dpiA (NI40_018455): two-component system, CitB family, response regulator CitB [K07702]
  glnL (NI40_021985): two-component system, NtrC family, nitrogen regulation sensor histidine kinase GlnL [K07708; EC 2.7.13.3]
  glnG (NI40_021990): two-component system, NtrC family, nitrogen regulation response regulator GlnG [K07712]
  rcsA (NI40_014145): LuxR family transcriptional regulator, capsular biosynthesis positive transcription factor [K07781]
  NI40_000155: transcriptional regulator [K07783]
  uhpT (NI40_000160): antiporter [K07784]
  NI40_011295: cation transporter [K07787]
  NI40_012340: cation transporter [K07787]
  NI40_014725: multidrug transporter [K07788]
  NI40_014730: multidrug transporter [K07789]
  NI40_013895: C4-dicarboxylate transporter [K07792]
  NI40_011310: hypothetical protein [K07796]
  NI40_012355: hypothetical protein [K07796]
  NI40_011300: copper resistance protein [K07798]
  NI40_012345: copper resistance protein [K07798]
  NI40_014720: multidrug transporter [K07799]
  NI40_020920: UDP-4-amino-4-deoxy-L-arabinose-oxoglutarate aminotransferase [K07806; EC 2.6.1.87]
  NI40_000870: hypothetical protein [K08177]
  NI40_011650: formate dehydrogenase [K08348; EC 1.17.5.3]
  NI40_011655: sulfate ABC transporter substrate-binding protein [K08348; EC 1.17.5.3]
  NI40_011645: formate dehydrogenase [K08349]
  NI40_011640: formate dehydrogenase [K08350]
  NI40_011510: D-alanyl-D-alanine dipeptidase [K08641; EC 3.4.13.22]
  NI40_011665: hypothetical protein [K09475]
  NI40_015395: hypothetical protein [K09475]
  NI40_007215: hypothetical protein [K09476]
  NI40_014200: hypothetical protein [K09476]
  NI40_005805: amino acid transporter [K10001]
  NI40_005795: amino acid ABC transporter permease [K10002]
  NI40_005800: amino acid ABC transporter permease [K10003]
  artP (NI40_005790): arginine transporter ATP-binding subunit [K10004; EC 7.4.2.1]
  NI40_021060: C4-dicarboxylate transporter [K11103]
  NI40_011765: malate:Na+ symporter [K11616]
  NI40_018930: hypothetical protein [K12340]
  NI40_014670: tyrosine protein kinase [K16692; EC 2.7.10.3]
  NI40_014900: protein-tyrosine kinase [K16692; EC 2.7.10.3]
  NI40_016175: multidrug transporter [K18324]
  NI40_014735: transporter [K18326]
  NI40_005470: outer membrane receptor protein [K19611]
  NI40_002850: carbon starvation protein A [K23676]
  NI40_014945: histidine kinase [K27882; EC 2.7.13.3]

This pathway is Two-component system - Enterobacter sp. E20.
KEGG pathway enx02020
Class: Environmental Information Processing > Signal transduction

Two-component signal transduction systems enable bacteria to sense, respond, and adapt to changes in their environment or in their intracellular state. Each two-component system consists of a sensor protein-histidine kinase (HK) and a response regulator (RR). In the prototypical two-component pathway, the sensor HK phosphorylates its own conserved His residue in response to a signal(s) in the environment. Subsequently, the phosphoryl group of HK is transferred onto a specific Asp residue on the RR. The activated RR can then effect changes in cellular physiology, often by regulating gene expression. Two-component pathways thus often enable cells to sense and respond to stimuli by inducing changes in transcription.
